BAI-PWY in an organism or community that the file does not name
Subsystem of Rectum.out.p_ctg.gfa.seq.fa.len.circular.fa.047 (ParkinsonLab/ChickenGIT_modeling), a genome-scale metabolic model of an organism or community that the file does not name. It holds 6 reactions and 2 genes.

1. 3alpha-Hydroxy-5beta-cholanate:NAD+ oxidoreductase, EC 1.1.1.52
   NAD + Lithocholate <-> H+ + NADH + 3-Oxo-5beta-cholanate  (cytosol)
   Genes: Rectum_out_p_ctg_gfa_seq_fa_len_circular_72621_73349

2. 3,7,12-trioxo-5beta-cholanate dehydrogenase, EC 1.1.1.52
   NAD + Cholate <-> H+ + NADH + (5beta,7alpha,12alpha)-7,12-dihydroxy-3-oxocholan-24-oate  (cytosol)
   Genes: Rectum_out_p_ctg_gfa_seq_fa_len_circular_72621_73349

3. rxn43871_c0, EC 1.3.1.114
   H+ + NADH + 12-alpha-hydroxy-3 oxochol-4-enoate -> NAD + (5beta,12alpha)-12-hydroxy-3-oxocholan-24-oate  (cytosol)
   Genes: Rectum_out_p_ctg_gfa_seq_fa_len_circular_1405831_1406979

4. 3alpha-hydroxycholanate dehydrogenase (NAD+) utilizing DCA, EC 1.1.1.52
   NAD + Deoxycholate <-> H+ + NADH + (5beta,12alpha)-12-hydroxy-3-oxocholan-24-oate  (cytosol)
   Genes: Rectum_out_p_ctg_gfa_seq_fa_len_circular_72621_73349

5. 3-alpha hydroxysteroid dehydrogenase, NAD+ dependent, EC 1.1.1.52
   NAD [cytosol] + Cholate [extracellular space] <-> H+ [cytosol] + NADH [cytosol] + (5beta,7alpha,12alpha)-7,12-dihydroxy-3-oxocholan-24-oate [extracellular space]
   Genes: Rectum_out_p_ctg_gfa_seq_fa_len_circular_72621_73349

6. 3-dehydro-bile acid Δ4,6-reductase, EC 1.3.1.114
   H+ + NADH + 3-oxochol-4-en-24-oate-c0 -> NAD + 3-Oxo-5beta-cholanate  (cytosol)
   Genes: Rectum_out_p_ctg_gfa_seq_fa_len_circular_1405831_1406979